AGORA2 Escherichia coli 2 3916: Pentose phosphate pathway
Organism: Escherichia coli 2 3916
28 reactions and 39 genes.

reaction | equation | compartment | EC | gene rule | PMID
5DGLCNR: 5-dehydro-D-gluconate reductase | 5-Dehydro-D-gluconate + H+ + NADPH <-> D-gluconate + NADP+ | cytosol | 1.1.1.69 | - | -
GNK: gluconokinase | ATP + D-gluconate -> 6-Phospho-D-gluconate + ADP + H+ | cytosol | 2.7.1.12 | (WP_000108330.1 or EC23916_RS25990) or (WP_000108330.1 or EC23916_RS25990) | -
EDD: 6-phosphogluconate dehydratase | 6-Phospho-D-gluconate -> 2-Dehydro-3-deoxy-D-gluconate 6-phosphate + H2O | cytosol | 4.2.1.12 | 869688.5.2282_2.peg | -
EDA: 2-dehydro-3-deoxy-phosphogluconate aldolase | 2-Dehydro-3-deoxy-D-gluconate 6-phosphate -> Glyceraldehyde 3-phosphate + Pyruvate | cytosol | 4.1.2.14 | - | -
DRPAr: 2-Deoxy-D-ribose-5-phosphate acetaldehyde-lyase | 2-deoxy-D-ribose 5-phosphate(2-) <-> Acetaldehyde + Glyceraldehyde 3-phosphate | cytosol | 4.1.2.4 | EC23916_RS21510 | -
TALA: Transaldolase | Glyceraldehyde 3-phosphate + Sedoheptulose 7-phosphate <-> D-Erythrose 4-phosphate + D-Fructose 6-phosphate | cytosol | 2.2.1.2 | 869688.5.2738_41.peg or 869688.5.4134_41.peg | -
FBA3: Sedoheptulose 1,7-bisphosphate D-glyceraldehyde-3-phosphate-lyase | Sedoheptulose 1,7-bisphosphate <-> Dihydroxyacetone phosphate + D-Erythrose 4-phosphate | cytosol | 4.1.2.13 | EC23916_RS17565 or EC23916_RS04640 or WP_000440781.1 | -
TKT2: Transketolase | D-Erythrose 4-phosphate + D-xylulose 5-phosphate(2-) <-> D-Fructose 6-phosphate + Glyceraldehyde 3-phosphate | cytosol | 2.2.1.1 | 869688.5.2739_42.peg or 869688.5.3399_42.peg | -
TDPGAT: D-xylulose-5-phosphate:thiamin diphosphate glycolaldehydetransferase | H+ + Thiamine diphosphate + D-xylulose 5-phosphate(2-) <-> alpha,beta-Dihydroxyethyl-ThDP + Glyceraldehyde 3-phosphate | cytosol | - | WP_000006795.1 | -
TKT1: Transketolase | alpha-D-Ribose 5-phosphate + D-xylulose 5-phosphate(2-) <-> Glyceraldehyde 3-phosphate + Sedoheptulose 7-phosphate | cytosol | 2.2.1.1 | 869688.5.2739_42.peg or 869688.5.3399_42.peg | -
PFK_3: ATPSedoheptulose 7-phosphate 1-phosphotransferase | ATP + Sedoheptulose 7-phosphate -> ADP + H+ + Sedoheptulose 1,7-bisphosphate | cytosol | 2.7.1.11 | EC23916_RS29825 | -
GND: Phosphogluconate Dehydrogenase | 6-Phospho-D-gluconate + NADP+ -> CO2 + NADPH + D-ribulose 5-phosphate(2-) | cytosol | 1.1.1.351, 1.1.1.44 | 869688.5.807_18.peg | -
RPE: Ribulose 5-Phosphate 3-Epimerase | D-ribulose 5-phosphate(2-) <-> D-xylulose 5-phosphate(2-) | cytosol | 5.1.3.1 | (EC23916_RS25740 or WP_000816280.1) or (EC23916_RS04355 or WP_001100798.1) | -
RPI: Ribose-5-Phosphate Isomerase | alpha-D-Ribose 5-phosphate <-> D-ribulose 5-phosphate(2-) | cytosol | 5.3.1.6 | - | -
DRBK: Deoxyribokinase | ATP + 2-deoxy-D-ribose -> 2-deoxy-D-ribose 5-phosphate(2-) + ADP + H+ | cytosol | 2.7.1.15 | EC23916_RS28995 or WP_001300603.1 or WP_000621662.1 | -
r0570: 2-Deoxy-D-Ribose 1-Phosphate 1, 5-Phosphomutase Ec:5.4.2.7 | 2-Deoxy-D-ribose 1-phosphate <-> 2-deoxy-D-ribose 5-phosphate(2-) | cytosol | 5.4.2.7 | (WP_000090611.1 or EC23916_RS21520 or WP_000816480.1) or EC23916_RS09495 | -
G6PDH2: glucose 6-phosphate dehydrogenase | D-Glucose 6-phosphate + NADP+ -> 6-phospho-D-glucono-1,5-lactone + H+ + NADPH | cytosol | - | EC23916_RS11945 or WP_000301727.1 | -
PGL: 6-Phosphogluconolactonase | 6-phospho-D-glucono-1,5-lactone + H2O -> 6-Phospho-D-gluconate + H+ | cytosol | 3.1.1.31 | 869688.5.4490_32.peg | -
GLCDepp: Glucose dehydrogenase (ubiquinone-8 as acceptor), periplasmatic | D-glucose [periplasm] + H2O [periplasm] + Ubiquinone-8 [cytosol] -> D-gluconate [periplasm] + H+ [periplasm] + Ubiquinol-8 [cytosol] | several | - | - | -
GLUORi: D-glucose:ubiquinone oxidoreductase | D-glucose + Ubiquinone-8 -> Gluconolactone + Ubiquinol-8 | cytosol | - | WP_001306211.1 | -
HMR_9800: ATP:Sedoheptulose 1-Phosphotransferase | Sedoheptulose + ATP <-> Sedoheptulose 1-phosphate + ADP + H+ | cytosol | 2.7.1.3 | EC23916_RS08555 | -
IDOND: L-idonate 5-dehydrogenase | 5-Dehydro-D-gluconate + H+ + NADH <-> L-Idonate + NAD+ | cytosol | 1.1.1.264 | - | -
PPM: Phosphopentomutase | alpha-D-Ribose 1-phosphate <-> alpha-D-Ribose 5-phosphate | cytosol | 5.4.2.-, 5.4.2.2, 5.4.2.7 | (WP_000816480.1 or EC23916_RS21520 or WP_000090611.1) or (EC23916_RS18605 or WP_000775794.1) or EC23916_RS09495 | -
PRPPS: Phosphoribosylpyrophosphate Synthetase | ATP + alpha-D-Ribose 5-phosphate <-> AMP + H+ + 5-Phospho-alpha-D-ribose 1-diphosphate | cytosol | 2.7.6.1 | EC23916_RS05780 or WP_001298109.1 | -
RBK: Ribokinase | ATP + D-ribose -> ADP + H+ + alpha-D-Ribose 5-phosphate | cytosol | 2.7.1.15 | WP_000621662.1 or WP_001300603.1 or EC23916_RS28995 | -
RBK_D: D-Ribulokinase | ATP + D-ribulose -> ADP + H+ + D-ribulose 5-phosphate(2-) | cytosol | 2.7.1.47 | (EC23916_RS21950 or WP_000951856.1) or (WP_001195627.1 or EC23916_RS04675) | -
RBK_L1: L-ribulokinase (L-ribulose) | ATP + L-Ribulose -> ADP + H+ + L-Ribulose 5-phosphate | cytosol | 2.7.1.16 | EC23916_RS21950 or WP_000951856.1 | -
XYLK: Xylulokinase | ATP + D-xylulose -> ADP + H+ + D-xylulose 5-phosphate(2-) | cytosol | 2.7.1.17 | EC23916_RS26680 | -

Genes: EC23916_RS28995, WP_001300603.1, WP_000621662.1, EC23916_RS21510, 869688.5.2282_2.peg, EC23916_RS17565, EC23916_RS04640, WP_000440781.1, EC23916_RS11945, WP_000301727.1, WP_001306211.1, 869688.5.807_18.peg, WP_000108330.1, EC23916_RS25990, EC23916_RS08555, EC23916_RS29825, 869688.5.4490_32.peg, WP_000816480.1, EC23916_RS21520, WP_000090611.1, EC23916_RS18605, WP_000775794.1, EC23916_RS09495, EC23916_RS05780, WP_001298109.1, EC23916_RS21950, WP_000951856.1, WP_001195627.1, EC23916_RS04675, EC23916_RS25740, WP_000816280.1, EC23916_RS04355, WP_001100798.1, 869688.5.2738_41.peg, 869688.5.4134_41.peg, WP_000006795.1, 869688.5.2739_42.peg, 869688.5.3399_42.peg, EC23916_RS26680